One subsystem of Lactobacillus rhamnosus strain Lrh5 (Tjmoutinho/Lactobacillus), a genome-scale metabolic model of Lacticaseibacillus rhamnosus: 45 reactions and 39 genes.
The model file names no subsystems; reactions are grouped by the subsystem or pathway that their identifiers have in BiGG, VMH, KEGG or MetaCyc, so a group may be only a fragment of its pathway.

1. ATP:CMP phosphotransferase, EC 2.7.4.14, 2.7.4.25
   ATP + CMP + H+ <=> ADP + CDP  (cytosol)
   Genes: 47715_._154_._peg_._318

2. 2'-Deoxycytidine diphosphate:oxidized-thioredoxin 2'-oxidoreductase, EC 1.17.4.1
   CDP + trdrd => H2O + dCDP + trdox  (cytosol)
   Genes: 47715_._154_._peg_._1458 and 47715_._154_._peg_._1459 and 47715_._154_._peg_._2059

3. ATP:dCDP phosphotransferase, EC 2.7.4.6
   ATP + dCDP <=> ADP + dCTP  (cytosol)
   Genes: 47715_._154_._peg_._2070

4. dCTP aminohydrolase (dUMP-forming), EC 3.5.4.30
   2 H2O + dCTP <=> PPi + NH3 + H+ + dUMP  (cytosol)
   Genes: 47715_._154_._peg_._2040

5. ATP:deoxyuridine 5'-phosphotransferase, EC 2.7.1.21
   ATP + Deoxyuridine <=> ADP + H+ + dUMP  (cytosol)
   Genes: 47715_._154_._peg_._2521

6. ATP:dUMP phosphotransferase, EC 2.7.4.4, 2.7.4.9
   ATP + H+ + dUMP <=> ADP + dUDP  (cytosol)
   Genes: 47715_._154_._peg_._1593

7. ATP:dUDP phosphotransferase, EC 2.7.4.6
   ATP + dUDP <=> ADP + dUTP  (cytosol)
   Genes: 47715_._154_._peg_._2070

8. dUTP nucleotidohydrolase, EC 3.6.1.19, 3.6.1.23
   H2O + dUTP => PPi + 2 H+ + dUMP  (cytosol)
   Genes: 47715_._154_._peg_._2905 or 47715_._154_._peg_._1733

9. 5,10-Methylenetetrahydrofolate:dUMP C-methyltransferase, EC 2.1.1.45
   5-10-Methylenetetrahydrofolate + dUMP => dTMP + Dihydrofolate  (cytosol)
   Genes: 47715_._154_._peg_._328

10. ATP:thymidine 5'-phosphotransferase, EC 2.7.1.21
   ATP + Thymidine <=> ADP + H+ + dTMP  (cytosol)
   Genes: 47715_._154_._peg_._2521

11. ATP:dTMP phosphotransferase, EC 2.7.4.12, 2.7.4.13, 2.7.4.9
   ATP + H+ + dTMP <=> ADP + dTDP  (cytosol)
   Genes: 47715_._154_._peg_._31

12. ATP:dTDP phosphotransferase, EC 2.7.4.6
   ATP + dTDP <=> ADP + TTP  (cytosol)
   Genes: 47715_._154_._peg_._2070

13. ATP:dCMP phosphotransferase, EC 2.7.4.14, 2.7.4.25
   ATP + H+ + dCMP <=> ADP + dCDP  (cytosol)
   Genes: 47715_._154_._peg_._318

14. NADPH:oxidized-thioredoxin oxidoreductase, EC 1.6.4.5, 1.8.1.9
   NADPH + H+ + trdox <=> NADP + trdrd  (cytosol)
   Genes: 47715_._154_._peg_._1088 or 47715_._154_._peg_._1841

15. 2'-Deoxyuridine 5'-triphosphate:oxydized-thioredoxin 2'-oxidoreductase, EC 1.17.4.2
   CTP + trdrd => H2O + dCTP + trdox  (cytosol)
   Genes: 47715_._154_._peg_._2603

16. 2'-Deoxyuridine 5'-triphosphate:oxydized-thioredoxin 2'-oxidoreductase, EC 1.17.4.2
   UTP + trdrd => H2O + dUTP + trdox  (cytosol)
   Genes: 47715_._154_._peg_._2603

17. 2'-Deoxyuridine 5'-diphosphate:oxidized-thioredoxin 2'-oxidoreductase, EC 1.17.4.1
   UDP + trdrd => H2O + dUDP + trdox  (cytosol)
   Genes: 47715_._154_._peg_._1458 and 47715_._154_._peg_._1459 and 47715_._154_._peg_._2059

18. ATP:CDP phosphotransferase, EC 2.7.4.6
   ATP + CDP <=> ADP + CTP  (cytosol)
   Genes: 47715_._154_._peg_._2070

19. UTP:ammonia ligase(ADP-forming), EC 6.3.4.2
   ATP + NH3 + UTP <=> ADP + Phosphate + CTP + 2 H+  (cytosol)
   Genes: 47715_._154_._peg_._1757 or 47715_._154_._peg_._1374

20. dCMP aminohydrolase, EC 3.5.4.12
   H2O + H+ + dCMP => NH3 + dUMP  (cytosol)
   Genes: 47715_._154_._peg_._2801

21. (S)-Dihydroorotate amidohydrolase, EC 3.5.2.3
   H2O + S-Dihydroorotate <=> H+ + N-Carbamoyl-L-aspartate  (cytosol)
   Genes: 47715_._154_._peg_._699

22. ITP:cytidine 5'-phosphotransferase, EC 2.7.1.48
   ITP + Cytidine <=> CMP + H+ + IDP  (cytosol)
   Genes: 47715_._154_._peg_._318

23. ITP:uridine 5'-phosphotransferase, EC 2.7.1.48
   ITP + Uridine <=> H+ + IDP + UMP  (cytosol)
   Genes: 47715_._154_._peg_._168 or 47715_._154_._peg_._915

24. GTP:uridine 5'-phosphotransferase, EC 2.7.1.48
   GTP + Uridine <=> GDP + H+ + UMP  (cytosol)
   Genes: 47715_._154_._peg_._168 or 47715_._154_._peg_._915

25. ATP:UMP phosphotransferase, EC 2.7.4.14, 2.7.4.22, 2.7.4.4
   ATP + H+ + UMP <=> ADP + UDP  (cytosol)
   Genes: 47715_._154_._peg_._2483 or 47715_._154_._peg_._1593

26. ATP:uridine 5'-phosphotransferase, EC 2.7.1.48
   ATP + Uridine <=> ADP + H+ + UMP  (cytosol)
   Genes: 47715_._154_._peg_._168 or 47715_._154_._peg_._915

27. GTP:cytidine 5'-phosphotransferase, EC 2.7.1.-, 2.7.1.48
   GTP + Cytidine <=> GDP + CMP + H+  (cytosol)
   Genes: 47715_._154_._peg_._168 or 47715_._154_._peg_._915

28. 2',3'-Cyclic CMP 3'-nucleotidohydrolase, EC 3.1.4.16
   H2O + 2',3'-Cyclic CMP => H+ + 3'-CMP  (cytosol)
   Genes: 47715_._154_._peg_._662

29. 2',3'-Cyclic UMP 3'-nucleotidohydrolase, EC 3.1.4.16
   H2O + 2',3'-Cyclic UMP => H+ + 3'-UMP  (cytosol)
   Genes: 47715_._154_._peg_._662

30. hydrogen-carbonate:L-glutamine amido-ligase (ADP-forming, carbamate-phosphorylating), EC 6.3.5.5
   H2O + 2 ATP + L-Glutamine + H2CO3 => 2 ADP + Phosphate + L-Glutamate + 2 H+ + Carbamoylphosphate  (cytosol)
   Genes: 47715_._154_._peg_._700 and 47715_._154_._peg_._701

31. Carbamoyl-phosphate:L-aspartate carbamoyltransferase, EC 2.1.3.2
   L-Aspartate + Carbamoylphosphate => Phosphate + H+ + N-Carbamoyl-L-aspartate  (cytosol)
   Genes: 47715_._154_._peg_._926

32. ATP:cytidine 5'-phosphotransferase, EC 2.7.1.-, 2.7.1.213, 2.7.1.48
   ATP + Cytidine <=> ADP + CMP + H+  (cytosol)
   Genes: 47715_._154_._peg_._168 or 47715_._154_._peg_._915

33. Deoxycytidine aminohydrolase, EC 3.5.4.14, 3.5.4.5
   H2O + H+ + Deoxycytidine => NH3 + Deoxyuridine  (cytosol)
   Genes: 47715_._154_._peg_._2040 or 47715_._154_._peg_._2451

34. deoxyuridine:orthophosphate 2-deoxy-D-ribosyltransferase, EC 2.4.2.1, 2.4.2.23, 2.4.2.3
   Phosphate + Deoxyuridine <=> Uracil + deoxyribose-1-phosphate  (cytosol)
   Genes: 47715_._154_._peg_._15 or 47715_._154_._peg_._83

35. uracil hydro-lyase (adding D-ribose 5-phosphate;pseudouridine-5'-phosphate-forming), EC 3.2.-.-, 4.2.1.70
   Uracil + ribose-5-phosphate => H2O + Pseudouridine 5'-phosphate  (cytosol)
   Genes: 47715_._154_._peg_._1494 and 47715_._154_._peg_._1745 and 47715_._154_._peg_._923

36. UMP:diphosphate phospho-alpha-D-ribosyltransferase, EC 2.4.2.9
   Uracil + PRPP => PPi + H+ + UMP  (cytosol)
   Genes: 47715_._154_._peg_._718 and 47715_._154_._peg_._924

37. Uridine:phosphate alpha-D-ribosyltransferase, EC 2.4.2.2, 2.4.2.3
   Phosphate + Uridine <=> Uracil + Ribose 1-phosphate  (cytosol)
   Genes: 47715_._154_._peg_._83

38. Cytidine:orthophosphate alpha-D-ribosyltransferase, EC 2.4.2.2
   Phosphate + Cytidine <=> Cytosine + Ribose 1-phosphate  (cytosol)
   Genes: 47715_._154_._peg_._83

39. (S)-dihydroorotate:fumarate oxidoreductase, EC 1.3.3.1, 1.3.98.1
   O2 + S-Dihydroorotate => H2O2 + Orotate  (cytosol)
   Genes: 47715_._154_._peg_._733 or 47715_._154_._peg_._734

40. Orotidine-5'-phosphate:diphosphate phospho-alpha-D-ribosyl-transferase, EC 2.4.2.10
   PRPP + Orotate => PPi + H+ + Orotidylic acid  (cytosol)
   Genes: 47715_._154_._peg_._704 or 47715_._154_._peg_._2553

41. orotidine-5'-phosphate carboxy-lyase (UMP-forming), EC 4.1.1.23
   H+ + Orotidylic acid => CO2 + UMP  (cytosol)
   Genes: 47715_._154_._peg_._703

42. Cytidine aminohydrolase, EC 3.5.4.5
   H2O + H+ + Cytidine => NH3 + Uridine  (cytosol)
   Genes: 47715_._154_._peg_._2040 or 47715_._154_._peg_._2451

43. ATP:UDP phosphotransferase, EC 2.7.4.6
   ATP + UDP <=> ADP + UTP  (cytosol)
   Genes: 47715_._154_._peg_._2070

44. UTP:L-glutamine amido-ligase (ADP-forming), EC 6.3.4.2
   H2O + ATP + L-Glutamine + UTP => ADP + Phosphate + L-Glutamate + CTP + 2 H+  (cytosol)
   Genes: 47715_._154_._peg_._1757 or 47715_._154_._peg_._1374

45. UTP:cytidine 5'-phosphotransferase, EC 2.7.1.48
   UTP + Cytidine <=> UDP + CMP + H+  (cytosol)
   Genes: 47715_._154_._peg_._168 or 47715_._154_._peg_._915

Subsystem: Pyrimidine metabolism